46506.2062 (emmamglass/PATHGENN): Chlorocyclohexane and chlorobenzene degradation
Organism: Bacteroides stercoris
10 reactions and 4 genes.
The model file names no subsystems; reactions are grouped by the subsystem or pathway that their identifiers have in BiGG, VMH, KEGG or MetaCyc, so a group may be only a fragment of its pathway.
Gene identifiers with a prefix, such as toy:FO059_13940, appear to be sequence matches in KEGG and can belong to other species.

1. rxn03691, EC 5.5.1.1
   3-Chloro-cis,cis-muconate + H+ <-> Protoanemonin + CO2 + Cl-  (cytosol)
   Genes: toy:FO059_13940

2. LINB2-RXN, EC 3.8.1.5
   2,4,5-Trichloro-2,5-cyclohexadiene-1-ol + H2O <-> 2,5-Dichloro-2,5-cyclohexadiene-1,4-diol + H+ + Cl-  (cytosol)
   Genes: dia:Dtpsy_1592

3. 1,3,4,6-Tetrachloro-1,4-cyclohexadiene chlorohydrolase, EC 3.8.1.5
   1,3,4,6-Tetrachloro-1,4-cyclohexadiene + H2O <-> H+ + Cl- + 2,4,5-Trichloro-2,5-cyclohexadiene-1-ol  (cytosol)
   Genes: dia:Dtpsy_1592

4. beta-hexachlorocyclohexane halidohydrolase, EC 3.8.1.5
   beta-BHC + H2O <-> beta-2,3,4,5,6-Pentachlorocyclohexanol + H+ + Cl-  (cytosol)
   Genes: dia:Dtpsy_1592

5. beta-2,3,4,5,6-Pentachlorocyclohexanol halidohydrolase, EC 3.8.1.5
   H2O + beta-2,3,4,5,6-Pentachlorocyclohexanol <-> beta-2,3,5,6-Tetrachloro-1,4-cyclohexanediol + H+ + Cl-  (cytosol)
   Genes: dia:Dtpsy_1592

6. Protoanemonin lactonohydrolase, EC 3.1.1.45
   H2O + Protoanemonin <-> cis-Acetylacrylate + H+  (cytosol)
   Genes: lgl:AO203_08880 or thc:TCCBUS3UF1_17280

7. 4-carboxymethylenebut-2-en-4-olide lactonohydrolase, EC 3.1.1.45
   trans-4-Carboxymethylenebut-2-en-4-olide + H2O <-> Maleylacetate + H+  (cytosol)
   Genes: lgl:AO203_08880 or thc:TCCBUS3UF1_17280

8. 4-Carboxymethylenebut-2-en-4-olide lactonohydrolase, EC 3.1.1.45
   4-Carboxymethylenebut-2-en-4-olide + H2O <-> H+ + Maleylacetate  (cytosol)
   Genes: lgl:AO203_08880 or thc:TCCBUS3UF1_17280

9. 4-carboxymethylenebut-2-en-4-olide lactonohydrolase, EC 3.1.1.45
   2,5-Dichloro-carboxymethylenebut-2-en-4-olide + H2O -> 2,5-Dichloro-4-oxohex-2-enedioate + H+  (cytosol)
   Genes: lgl:AO203_08880 or thc:TCCBUS3UF1_17280

10. 2,3,5-trichlorodienelactone lactonohydrolase, EC 3.1.1.45
   2,3,5-Trichlorodienelactone + H2O -> 2,3,5-Trichloromaleylacetate + H+  (cytosol)
   Genes: lgl:AO203_08880 or thc:TCCBUS3UF1_17280